Path2Models BMID000000141248: Inositol phosphate metabolism
Organism: Methanoregula boonei (strain 6A8)
5 reactions and 4 genes.
The model assigns no subsystems; reactions are grouped by the KEGG pathway of their KEGG reaction, so a group may be only a fragment of its pathway. Arrows are two-way because the pipeline did not curate directions.

- glycerone phosphate ⇌ D-glyceraldehyde 3-phosphate in the intracellular. D-glyceraldehyde-3-phosphate aldose-ketose-isomerase (EC 5.3.1.1), encoded by tpiA or MetaCyc_GH2T_1602_MONOMER.
- H2O + 1D-myo-inositol 4-phosphate(2-) ⇌ myo-inositol + phosphate in the intracellular. 1D-myo-Inositol 4-phosphate phosphohydrolase (EC 3.1.3.25), encoded by MBOO_RS07055 or MetaCyc_GH2T_1377_MONOMER.
- H2O + 1D-myo-inositol 3-phosphate(2-) ⇌ myo-inositol + phosphate in the intracellular. 1D-myo-Inositol 3-phosphate phosphohydrolase (EC 3.1.3.25), encoded by MBOO_RS07055 or MetaCyc_GH2T_1377_MONOMER.
- H2O + 1D-myo-inositol 1-phosphate(2-) ⇌ myo-inositol + phosphate in the intracellular. 1D-myo-Inositol 1-phosphate phosphohydrolase (EC 3.1.3.25), encoded by MBOO_RS07055.
- beta-D-glucose 6-phosphate(2-) ⇌ 1D-myo-inositol 3-phosphate(2-) in the intracellular. 1D-myo-inositol-3-phosphate lyase (isomerizing) (EC 5.5.1.4), no gene assigned.

Genes: tpiA, MetaCyc_GH2T_1602_MONOMER, MBOO_RS07055, MetaCyc_GH2T_1377_MONOMER